426430.24 (emmamglass/PATHGENN): Thiamine metabolism
Organism: Staphylococcus aureus subsp. aureus str. Newman
9 reactions and 12 genes.
The model file names no subsystems; reactions are grouped by the subsystem or pathway that their identifiers have in BiGG, VMH, KEGG or MetaCyc, so a group may be only a fragment of its pathway.
Identifiers like sau:SA1897 are KEGG genes, often of other species, which seem to stand in for this genome's matching genes.

reaction | equation | compartment | EC | gene rule | PMID
rxn32104_c: Thiamin Hydrolase | Toxopyrimidine + 4-Methyl-5--2-hydroxyethyl-thiazole -> Thiamin + H2O | cytosol | 3.5.99.2 | sau:SA1897 | -
rxn32226_c: Thiamine Pyrophosphokinase | ATP + Thiamin <-> AMP + TPP + H+ | cytosol | 2.7.6.2 | sam:MW1106 | -
rxn31790_c: Thiamin Diphosphate Phosphohydrolase | TPP + H2O <-> Phosphate + H+ + Thiamine phosphate | cytosol | 3.6.1.15 | psuu:Psuf_007680 or sac:SACOL1234 or mle:ML0791 | -
rxn33098_c: Rxnqt-4191.D | Thiamine phosphate + H2O -> Phosphate + H+ + Thiamin | cytosol | 3.1.3.-, 3.1.3.100, 3.1.3.2 | sac:SACOL2648 or psuu:Psuf_007680 or sac:SACOL1234 or mle:ML0791 or llm:llmg_1854 | -
rxn01538_c: ATP:thiamine phosphotransferase | ADP + Thiamine phosphate -> ATP + Thiamin | cytosol | 2.7.1.89 | ooi:A6A10_01560 | -
rxn29006_c: Tmp-Ppase | H+ + 4-Methyl-5--2-phosphoethyl-thiazole + 4-Amino-2-methyl-5-diphosphomethylpyrimidine <-> PPi + Thiamine phosphate | cytosol | 2.5.1.3 | sau:SA1894 | -
rxn28046_c: Hydroxymethylpyrimidine Kinase (Phosphorylating) | ATP + Toxopyrimidine <-> ADP + H+ + 4-Amino-5-phosphomethyl-2-methylpyrimidine | cytosol | 2.7.1.49 | vhr:AL538_20305 or sac:SACOL2085 | -
rxn28109_c: Hydroxymethylpyrimidine Phosphokinase | 4-Amino-5-phosphomethyl-2-methylpyrimidine + ATP <-> 4-Amino-2-methyl-5-diphosphomethylpyrimidine + ADP | cytosol | 2.7.4.7 | vhr:AL538_20305 or sac:SACOL2085 | -
rxn31983_c: Hydroxyethylthiazole Kinase | ATP + 4-Methyl-5--2-hydroxyethyl-thiazole <-> 4-Methyl-5--2-phosphoethyl-thiazole + ADP + H+ | cytosol | 2.7.1.50 | sac:SACOL2084 | -

Genes: sau:SA1897, sac:SACOL2648, psuu:Psuf_007680, sac:SACOL1234, mle:ML0791, llm:llmg_1854, vhr:AL538_20305, sac:SACOL2085, sac:SACOL2084, ooi:A6A10_01560, sam:MW1106, sau:SA1894